Path2Models BMID000000141748: Fatty acid biosynthesis
Organism: Microbacterium testaceum (strain StLB037)
21 reactions and 17 genes.
The model assigns no subsystems; reactions are grouped by the KEGG pathway of their KEGG reaction, so a group may be only a fragment of its pathway. Arrows are two-way because the pipeline did not curate directions.

reaction | equation | compartment | EC | gene rule | PMID
MNXR192_i: R07763 | H(+) + 3-Oxostearoyl-[acp] + NADPH ⇌ 3-Hydroxyoctadecanoyl-[acp] + NADP(+) | intracellular | 1.1.1.100 | MTES_1666 or MTES_2400 or MTES_3631 | -
MNXR190_i: (3R)-3-Hydroxypalmitoyl-[acyl-carrier-protein]:NADP+ oxidoreductase | H(+) + 3-oxopalmitoyl-[acyl-carrier protein] + NADPH ⇌ (3R)-3-Hydroxypalmitoyl-[acyl-carrier protein] + NADP(+) | intracellular | 1.1.1.100, 2.3.1.85, 2.3.1.86 | MTES_1666 or MTES_2400 or MTES_3631 | -
MNXR188_i: (3R)-3-Hydroxytetradecanoyl-[acyl-carrier-protein]:NADP+ oxidoreductase | H(+) + 3-Oxotetradecanoyl-[acp] + NADPH ⇌ (3R)-3-Hydroxytetradecanoyl-[acyl-carrier protein] + NADP(+) | intracellular | 1.1.1.100, 2.3.1.85, 2.3.1.86 | MTES_1666 or MTES_2400 or MTES_3631 | -
MNXR186_i: (3R)-3-Hydroxydodecanoyl-[acyl-carrier-protein]:NADP+ oxidoreductase | H(+) + 3-Oxododecanoyl-[acp] + NADPH ⇌ (R)-3-Hydroxydodecanoyl-[acp] + NADP(+) | intracellular | 1.1.1.100, 2.3.1.85, 2.3.1.86 | MTES_1666 or MTES_2400 or MTES_3631 | -
MNXR185_i: (3R)-3-Hydroxydecanoyl-[acyl-carrier-protein]:NADP+ oxidoreductase | H(+) + 3-Oxodecanoyl-[acp] + NADPH ⇌ (3R)-3-Hydroxydecanoyl-[acyl-carrier protein] + NADP(+) | intracellular | 1.1.1.100, 2.3.1.85, 2.3.1.86 | MTES_1666 or MTES_2400 or MTES_3631 | -
MNXR196_i: (3R)-3-Hydroxyoctanoyl-[acyl-carrier-protein]:NADP+ oxidoreductase | H(+) + 3-Oxooctanoyl-[acp] + NADPH ⇌ (3R)-3-Hydroxyoctanoyl-[acyl-carrier protein] + NADP(+) | intracellular | 1.1.1.100, 2.3.1.85, 2.3.1.86 | MTES_1666 or MTES_2400 or MTES_3631 | -
MNXR195_i: (3R)-3-Hydroxyhexanoyl-[acyl-carrier-protein]:NADP+ oxidoreductase | H(+) + 3-Oxohexanoyl-[acp] + NADPH ⇌ (R)-3-Hydroxyhexanoyl-[acp] + NADP(+) | intracellular | 1.1.1.100, 2.3.1.85, 2.3.1.86 | MTES_1666 or MTES_2400 or MTES_3631 | -
MNXR15709_i: (3R)-3-Hydroxybutanoyl-[acyl-carrier protein]:NADP+ oxidoreductase | H(+) + acetoacetyl-[acyl-carrier protein] + NADPH ⇌ NADP(+) + (3R)-3-Hydroxybutanoyl-[acyl-carrier protein] | intracellular | 1.1.1.100, 2.3.1.85, 2.3.1.86 | MTES_1666 or MTES_2400 or MTES_3631 | -
MNXR35617_i: acetyl-CoA:[acyl-carrier-protein] S-acetyltransferase | CoA + acetyl-[acyl-carrier protein] ⇌ acetyl-CoA(4-) + holo-[acyl-carrier protein] | intracellular | 2.3.1.179, 2.3.1.180, 2.3.1.38, 2.3.1.41, 2.3.1.85, 2.3.1.86 | MTES_0535 or MTES_3432 | -
MNXR36453_i: R07762 | CO(2) + 3-Oxostearoyl-[acp] + holo-[acyl-carrier protein] ⇌ carboxyacetyl-[acyl-carrier protein] + palmitoyl-[acyl-carrier protein] | intracellular | 2.3.1.179, 2.3.1.199, 2.3.1.41 | MTES_3430 | -
MNXR36022_i: Acyl-[acyl-carrier-protein]:malonyl-[acyl-carrier-protein] C-acyltransferase (decarboxylating) | acetyl-[acyl-carrier protein] + carboxyacetyl-[acyl-carrier protein] ⇌ acetoacetyl-[acyl-carrier protein] + CO(2) + holo-[acyl-carrier protein] | intracellular | 2.3.1.179, 2.3.1.180, 2.3.1.41, 2.3.1.85, 2.3.1.86 | MTES_0535 or MTES_3432 or MTES_3430 | -
MNXR36129_i: Tetradecanoyl-[acyl-carrier protein]:malonyl-[acyl-carrier-protein] C-acyltransferase (decarboxylating) | CO(2) + 3-oxopalmitoyl-[acyl-carrier protein] + holo-[acyl-carrier protein] ⇌ carboxyacetyl-[acyl-carrier protein] + myristoyl-[acyl-carrier protein] | intracellular | 2.3.1.179, 2.3.1.180, 2.3.1.41, 2.3.1.85, 2.3.1.86 | MTES_3430 | -
MNXR54913_i: dodecanoyl-[acyl-carrier-protein]:malonyl-[acyl-carrier-protein] C-acyltransferase (decarboxylating) | CO(2) + 3-Oxotetradecanoyl-[acp] + holo-[acyl-carrier protein] ⇌ carboxyacetyl-[acyl-carrier protein] + a dodecanoyl-[acp] | intracellular | 2.3.1.179, 2.3.1.180, 2.3.1.41, 2.3.1.85, 2.3.1.86 | MTES_3430 | -
MNXR36855_i: Dodecanoyl-[acyl-carrier-protein] hydrolase | H2O + a dodecanoyl-[acp] ⇌ H(+) + laurate + holo-[acyl-carrier protein] | intracellular | 3.1.2.14, 3.1.2.21 | - | -
MNXR36128_i: Decanoyl-[acyl-carrier protein]:malonyl-[acyl-carrier-protein] C-acyltransferase (decarboxylating) | CO(2) + 3-Oxododecanoyl-[acp] + holo-[acyl-carrier protein] ⇌ decanoyl-[acyl-carrier protein] + carboxyacetyl-[acyl-carrier protein] | intracellular | 2.3.1.179, 2.3.1.180, 2.3.1.41, 2.3.1.85, 2.3.1.86 | MTES_3430 | -
MNXR36127_i: Octanoyl-[acyl-carrier protein]:malonyl-[acyl-carrier-protein] C-acyltransferase (decarboxylating) | CO(2) + 3-Oxodecanoyl-[acp] + holo-[acyl-carrier protein] ⇌ carboxyacetyl-[acyl-carrier protein] + octanoyl-[acyl-carrier protein] | intracellular | 2.3.1.179, 2.3.1.180, 2.3.1.41, 2.3.1.85, 2.3.1.86 | MTES_3430 | -
MNXR36126_i: hexanoyl-[acyl-carrier protein]:malonyl-[acyl-carrier-protein] C-acyltransferase (decarboxylating) | CO(2) + 3-Oxooctanoyl-[acp] + holo-[acyl-carrier protein] ⇌ carboxyacetyl-[acyl-carrier protein] + Hexanoyl-[acp] | intracellular | 2.3.1.179, 2.3.1.180, 2.3.1.41, 2.3.1.85, 2.3.1.86 | MTES_3430 | -
MNXR36125_i: butyryl-[acyl-carrier protein]:malonyl-[acyl-carrier-protein] C-acyltransferase (decarboxylating) | CO(2) + 3-Oxohexanoyl-[acp] + holo-[acyl-carrier protein] ⇌ carboxyacetyl-[acyl-carrier protein] + Butyryl-[acp] | intracellular | 2.3.1.179, 2.3.1.180, 2.3.1.41, 2.3.1.85, 2.3.1.86 | MTES_3430 | -
MNXR35619_i: Malonyl-CoA:[acyl-carrier-protein] S-malonyltransferase | CoA + carboxyacetyl-[acyl-carrier protein] ⇌ malonyl-CoA(5-) + holo-[acyl-carrier protein] | intracellular | 2.3.1.0, 2.3.1.39, 2.3.1.85, 2.3.1.86 | MTES_3433 | -
MNXR358_i: Acetyl-CoA:carbon-dioxide ligase (ADP-forming) | H(+) + malonyl-CoA(5-) + ADP + phosphate ⇌ acetyl-CoA(4-) + ATP + bicarbonate | intracellular | 6.4.1.2 | MTES_0597 or MTES_1634 | -
MNXR2003_i: Palmitate:CoA ligase (AMP-forming) | diphosphate(3-) + AMP + palmitoyl-CoA ⇌ palmitate + CoA + ATP | intracellular | 6.2.1.12, 6.2.1.3 | MTES_0120 or MTES_3293 or MTES_3448 or MetaCyc_GJFH_816_MONOMER or MetaCyc_GJFH_2491_MONOMER or MetaCyc_GJFH_2914_MONOMER or MetaCyc_GJFH_3506_MONOMER or MetaCyc_GJFH_3532_MONOMER | -

Genes: MTES_3430, MTES_1666, MTES_2400, MTES_3631, MTES_0535, MTES_3432, MTES_3433, MTES_0120, MTES_3293, MTES_3448, MetaCyc_GJFH_816_MONOMER, MetaCyc_GJFH_2491_MONOMER, MetaCyc_GJFH_2914_MONOMER, MetaCyc_GJFH_3506_MONOMER, MetaCyc_GJFH_3532_MONOMER, MTES_0597, MTES_1634